One subsystem of AGORA2 Escherichia coli KTE186, a genome-scale metabolic model of Escherichia coli KTE186, version 2.01: 3 reactions and 4 genes.

1. 2-Isopentenyl-diphosphate:ATP delta2-isopentenyltransferase
   ATP + Dimethylallyl diphosphate + H+ ⇌ Isopentenyladenosine-5-triphosphate + Diphosphate  (cytosol)
   Genes: WP_000764731.1 or A13I_RS18635

2. O-Acetyl-L-serine acetate-lyase (adding N6-substituted adenine)
   O-Acetyl-L-serine + trans-Zeatin ⇌ Acetate + H+ + Lupinate  (cytosol)
   Genes: WP_001109180.1 or WP_001082215.1

3. 2-Isopentenyl-diphosphate:ADP delta2-isopentenyltransferase
   ADP + Dimethylallyl diphosphate + H+ ⇌ Isopnetenyladenosine-5-diphosphate + Diphosphate  (cytosol)
   Genes: A13I_RS18635 or WP_000764731.1

Subsystem: Zeatin biosynthesis